Pathway: Microbial metabolism in diverse environments - Brucella pseudogrignonensis (part 1 of 2)
KEGG pathway ops01120
Organism: Brucella pseudogrignonensis (Prokaryotes > Bacteria > Alphaproteobacteria > Brucella)
Derived from the reference map by orthology, which does not show that the pathway is active here.
Class: Pathway map

## Pentose phosphate pathway (Pentose phosphate cycle) (module M00004, complete in this genome)
1) beta-D-Glucose 6-phosphate <=> D-Glucono-1,5-lactone 6-phosphate. beta-D-Glucose 6-phosphate + NADP+ <=> D-Glucono-1,5-lactone 6-phosphate + NADPH + H+ (R02736, EC 1.1.1.363, 1.1.1.49). Catalysed by glucose-6-phosphate 1-dehydrogenase: A8A54_15175. Alternatively: beta-D-Glucose 6-phosphate + NAD+ <=> D-Glucono-1,5-lactone 6-phosphate + NADH + H+ (R10907, EC 1.1.1.363). Catalysed by glucose-6-phosphate 1-dehydrogenase: A8A54_15175.
2) D-Glucono-1,5-lactone 6-phosphate <=> 6-Phospho-D-gluconate. D-Glucono-1,5-lactone 6-phosphate + H2O <=> 6-Phospho-D-gluconate (R02035, EC 3.1.1.31). Catalysed by 6-phosphogluconolactonase: A8A54_15180; 6-phosphogluconolactonase: A8A54_12395.
3) 6-Phospho-D-gluconate <=> D-Ribulose 5-phosphate. 6-Phospho-D-gluconate + NADP+ <=> D-Ribulose 5-phosphate + CO2 + NADPH + H+ (R01528, EC 1.1.1.44). Catalysed by 6-phosphogluconate dehydrogenase: A8A54_11660. Alternatively: 6-Phospho-D-gluconate + NAD+ <=> D-Ribulose 5-phosphate + CO2 + NADH + H+ (R10221, EC 1.1.1.343). Catalysed by 6-phosphogluconate dehydrogenase: A8A54_11660.
4) D-Ribulose 5-phosphate <=> D-Xylulose 5-phosphate (R01529, EC 5.1.3.1). Catalysed by ribulose-phosphate 3-epimerase: A8A54_03830.
5) From the product of step 3: D-Ribulose 5-phosphate <=> D-Ribose 5-phosphate. D-Ribose 5-phosphate <=> D-Ribulose 5-phosphate (R01056, EC 5.3.1.6). Catalysed by ribose 5-phosphate isomerase A: A8A54_04655.
6) D-Ribose 5-phosphate + D-Xylulose 5-phosphate <=> Sedoheptulose 7-phosphate + D-Glyceraldehyde 3-phosphate. Sedoheptulose 7-phosphate + D-Glyceraldehyde 3-phosphate <=> D-Ribose 5-phosphate + D-Xylulose 5-phosphate (R01641, EC 2.2.1.1). Catalysed by transketolase: A8A54_08820.
7) Sedoheptulose 7-phosphate + D-Glyceraldehyde 3-phosphate <=> D-Erythrose 4-phosphate + D-Fructose 6-phosphate (R08575, EC 2.2.1.2). Catalysed by transaldolase: A8A54_09170.
8) D-Erythrose 4-phosphate + D-Xylulose 5-phosphate <=> D-Fructose 6-phosphate + D-Glyceraldehyde 3-phosphate. D-Fructose 6-phosphate + D-Glyceraldehyde 3-phosphate <=> D-Erythrose 4-phosphate + D-Xylulose 5-phosphate (R01067, EC 2.2.1.1). Catalysed by transketolase: A8A54_08820.
9) D-Fructose 6-phosphate <=> alpha-D-Glucose 6-phosphate. alpha-D-Glucose 6-phosphate <=> D-Fructose 6-phosphate (R13199, EC 5.3.1.9). Catalysed by glucose-6-phosphate isomerase: A8A54_01165; glucose-6-phosphate isomerase, archaeal: A8A54_16235.
10) alpha-D-Glucose 6-phosphate <=> beta-D-Glucose 6-phosphate (R02739, EC 5.3.1.9). Catalysed by glucose-6-phosphate isomerase: A8A54_01165; glucose-6-phosphate isomerase, archaeal: A8A54_16235.

## Entner-Doudoroff pathway, glucose-6P => glyceraldehyde-3P + pyruvate (module M00008, complete in this genome)
1) beta-D-Glucose 6-phosphate <=> D-Glucono-1,5-lactone 6-phosphate. Reaction R02736 (A8A54_15175), as in step 1 of module M00004.
2) D-Glucono-1,5-lactone 6-phosphate <=> 6-Phospho-D-gluconate. Reaction R02035 (A8A54_15180, A8A54_12395), as in step 2 of module M00004.
3) 6-Phospho-D-gluconate <=> 2-Dehydro-3-deoxy-6-phospho-D-gluconate. 6-Phospho-D-gluconate <=> 2-Dehydro-3-deoxy-6-phospho-D-gluconate + H2O (R02036, EC 4.2.1.12). Catalysed by phosphogluconate dehydratase: A8A54_15185.
4) 2-Dehydro-3-deoxy-6-phospho-D-gluconate <=> D-Glyceraldehyde 3-phosphate + Pyruvate (R05605, EC 4.1.2.14). Catalysed by 2-dehydro-3-deoxyphosphogluconate aldolase / (4S)-4-hydroxy-2-oxoglutarate aldolase: A8A54_11540, A8A54_16240.

## Ectoine degradation, ectoine => aspartate (module M00919, complete in this genome)
1) Ectoine <=> N(alpha)-Acetyl-L-2,4-diaminobutyrate. Ectoine + H2O <=> N(alpha)-Acetyl-L-2,4-diaminobutyrate (R09800, EC 3.5.4.44). Catalysed by ectoine hydrolase: A8A54_16015.
2) N(alpha)-Acetyl-L-2,4-diaminobutyrate <=> L-2,4-Diaminobutanoate. N(alpha)-Acetyl-L-2,4-diaminobutyrate + H2O <=> L-2,4-Diaminobutanoate + Acetate (R09801, EC 3.5.1.125). Catalysed by N2-acetyl-L-2,4-diaminobutanoate deacetylase: A8A54_16020.
3) L-2,4-Diaminobutanoate <=> L-Aspartate 4-semialdehyde. L-Glutamate + L-Aspartate 4-semialdehyde <=> 2-Oxoglutarate + L-2,4-Diaminobutanoate (R06977, EC 2.6.1.76). Catalysed by L-2,4-diaminobutyrate transaminase: A8A54_15990.
4) L-Aspartate 4-semialdehyde <=> L-Aspartate. L-Aspartate 4-semialdehyde + NAD+ + H2O <=> L-Aspartate + NADH + H+ (R09805, EC 1.2.1.-). Catalysed by aspartate-semialdehyde dehydrogenase: A8A54_15995.

## CAM (Crassulacean acid metabolism), light (module M00169, complete in this genome)
1) (S)-Malate <=> Pyruvate + CO2. (S)-Malate + NADP+ <=> Pyruvate + CO2 + NADPH + H+ (R00216, EC 1.1.1.40). Catalysed by malate dehydrogenase (oxaloacetate-decarboxylating)(NADP+): A8A54_00490, A8A54_04690.
2) Pyruvate <=> Phosphoenolpyruvate. ATP + Pyruvate + Orthophosphate <=> AMP + Phosphoenolpyruvate + Diphosphate (R00206, EC 2.7.9.1). Catalysed by pyruvate, orthophosphate dikinase: A8A54_02355.

## Reductive pentose phosphate cycle (Calvin cycle) (module M00165, partly present)
1) CO2 + D-Ribulose 1,5-bisphosphate <=> 3-Phospho-D-glycerate. Reaction R00024. No gene is listed for this step.
2) 3-Phospho-D-glycerate <=> 3-Phospho-D-glyceroyl phosphate. ATP + 3-Phospho-D-glycerate <=> ADP + 3-Phospho-D-glyceroyl phosphate (R01512, EC 2.7.2.3). Catalysed by phosphoglycerate kinase: pgk (A8A54_08835).
3) 3-Phospho-D-glyceroyl phosphate <=> D-Glyceraldehyde 3-phosphate. D-Glyceraldehyde 3-phosphate + Orthophosphate + NAD+ <=> 3-Phospho-D-glyceroyl phosphate + NADH + H+ (R01061, EC 1.2.1.12). Catalysed by glyceraldehyde 3-phosphate dehydrogenase (phosphorylating): A8A54_08825.
4) D-Glyceraldehyde 3-phosphate <=> Glycerone phosphate (R01015, EC 5.3.1.1). Catalysed by triosephosphate isomerase (TIM): A8A54_05305.
5) D-Glyceraldehyde 3-phosphate + Glycerone phosphate <=> D-Fructose 1,6-bisphosphate. D-Fructose 1,6-bisphosphate <=> Glycerone phosphate + D-Glyceraldehyde 3-phosphate (R01068, EC 4.1.2.13). Catalysed by fructose-bisphosphate aldolase, class I: A8A54_08845; fructose-bisphosphate aldolase, class II: A8A54_12240.
6) D-Fructose 1,6-bisphosphate <=> D-Fructose 6-phosphate. D-Fructose 1,6-bisphosphate + H2O <=> D-Fructose 6-phosphate + Orthophosphate (R00762, EC 3.1.3.11). Catalysed by fructose-1,6-bisphosphatase I: A8A54_12235; fructose-1,6-bisphosphatase II / sedoheptulose-1,7-bisphosphatase: A8A54_05950.
7) D-Fructose 6-phosphate + D-Glyceraldehyde 3-phosphate <=> D-Erythrose 4-phosphate + D-Xylulose 5-phosphate. Reaction R01067 (A8A54_08820), as in step 8 of module M00004.
8) D-Erythrose 4-phosphate + Glycerone phosphate <=> Sedoheptulose 1,7-bisphosphate. Sedoheptulose 1,7-bisphosphate <=> Glycerone phosphate + D-Erythrose 4-phosphate (R01829, EC 4.1.2.13). Catalysed by fructose-bisphosphate aldolase, class I: A8A54_08845; fructose-bisphosphate aldolase, class II: A8A54_12240.
9) From the product of step 7: D-Erythrose 4-phosphate + D-Fructose 6-phosphate <=> Sedoheptulose 7-phosphate + D-Glyceraldehyde 3-phosphate. Reaction R08575 (A8A54_09170), as in step 7 of module M00004.
10) From the product of step 8: Sedoheptulose 1,7-bisphosphate <=> Sedoheptulose 7-phosphate. Sedoheptulose 1,7-bisphosphate + H2O <=> Sedoheptulose 7-phosphate + Orthophosphate (R01845, EC 3.1.3.11, 3.1.3.37). Catalysed by fructose-1,6-bisphosphatase II / sedoheptulose-1,7-bisphosphatase: A8A54_05950.
11) Sedoheptulose 7-phosphate + D-Glyceraldehyde 3-phosphate <=> D-Ribose 5-phosphate + D-Xylulose 5-phosphate. Reaction R01641 (A8A54_08820), as in step 6 of module M00004.
12) D-Ribose 5-phosphate <=> D-Ribulose 5-phosphate. Reaction R01056 (A8A54_04655), as in step 5 of module M00004.
13) From the product of step 11: D-Xylulose 5-phosphate <=> D-Ribulose 5-phosphate. Reaction R01529 (A8A54_03830), as in step 4 of module M00004.
14) D-Ribulose 5-phosphate <=> D-Ribulose 1,5-bisphosphate. Reaction R01523. No gene is listed for this step.

## Reductive citrate cycle (Arnon-Buchanan cycle) (module M00173, partly present)
1) Acetyl-CoA <=> Pyruvate. Reaction R01196 or R10866. No gene is listed for this step.
2) Pyruvate <=> Phosphoenolpyruvate. Reaction R00206 (A8A54_02355), as in step 2 of module M00169.
3) Phosphoenolpyruvate <=> Oxaloacetate. Reaction R00345. No gene is listed for this step.
  Alternative to steps 2-3: Pyruvate <=> Oxaloacetate. ATP + Pyruvate + HCO3- <=> ADP + Orthophosphate + Oxaloacetate (R00344, EC 6.4.1.1). Catalysed by pyruvate carboxylase: A8A54_09070, A8A54_18985.
4) Oxaloacetate <=> (S)-Malate. (S)-Malate + NAD+ <=> Oxaloacetate + NADH + H+ (R00342, EC 1.1.1.37). Catalysed by malate dehydrogenase: A8A54_17135.
5) (S)-Malate <=> Fumarate. (S)-Malate <=> Fumarate + H2O (R01082, EC 4.2.1.2). Catalysed by fumarate hydratase, class I: A8A54_04325; fumarate hydratase, class II: A8A54_09760.
6) Fumarate <=> Succinate. Quinone + Succinate <=> Hydroquinone + Fumarate (R02164, EC 1.3.5.1). Catalysed by succinate dehydrogenase flavoprotein subunit: A8A54_17025; succinate dehydrogenase iron-sulfur subunit: A8A54_17020; succinate dehydrogenase cytochrome b subunit: A8A54_17035; succinate dehydrogenase membrane anchor subunit: A8A54_17030.
7) Succinate <=> Succinyl-CoA. ATP + Succinate + CoA <=> ADP + Orthophosphate + Succinyl-CoA (R00405, EC 6.2.1.5). Catalysed by succinyl-CoA synthetase alpha subunit: A8A54_17125; succinyl-CoA synthetase beta subunit: A8A54_17130.
8) Succinyl-CoA <=> 2-Oxoglutarate. Reaction R01197. No gene is listed for this step.
9) 2-Oxoglutarate <=> Isocitrate. Isocitrate + NADP+ <=> 2-Oxoglutarate + CO2 + NADPH + H+ (R00267, EC 1.1.1.42). Catalysed by isocitrate dehydrogenase: A8A54_05585.
10) Isocitrate <=> cis-Aconitate. Isocitrate <=> cis-Aconitate + H2O (R01900, EC 4.2.1.3). Catalysed by aconitate hydratase 2 / 2-methylisocitrate dehydratase: A8A54_22675; aconitate hydratase A / 2-methylisocitrate dehydratase: A8A54_00230.
11) cis-Aconitate <=> Citrate. Citrate <=> cis-Aconitate + H2O (R01325, EC 4.2.1.3). Catalysed by aconitate hydratase 2 / 2-methylisocitrate dehydratase: A8A54_22675; aconitate hydratase A / 2-methylisocitrate dehydratase: A8A54_00230.
12) Citrate <=> (3S)-Citryl-CoA. Reaction R01322. No gene is listed for this step.
13) (3S)-Citryl-CoA <=> Oxaloacetate + Acetyl-CoA. Reaction R00354. No gene is listed for this step.

## Lysine degradation, bacteria, L-lysine => D-lysine => succinate (module M00960, partly present)
1) L-Lysine <=> D-Lysine (R00460, EC 5.1.1.10). Catalysed by amino-acid racemase: A8A54_01990.
2) D-Lysine <=> 6-Amino-2-oxohexanoate (R13034). Catalysed by D-lysine oxidase: A8A54_12980, A8A54_14325.
3) 6-Amino-2-oxohexanoate => Delta1-Piperideine-2-carboxylate. 6-Amino-2-oxohexanoate <=> Delta1-Piperideine-2-carboxylate + H2O (R04175). Non-enzymatic.
4) Delta1-Piperideine-2-carboxylate <=> L-Pipecolate. L-Pipecolate + NADP+ <=> Delta1-Piperideine-2-carboxylate + NADPH + H+ (R02203, EC 1.5.1.21). Catalysed by delta1-piperideine-2-carboxylate reductase: A8A54_15900.
5) L-Pipecolate <=> (S)-2,3,4,5-Tetrahydropyridine-2-carboxylate. (S)-2,3,4,5-Tetrahydropyridine-2-carboxylate <=> L-Pipecolate (R08414). Catalysed by L-pipecolate oxidase: A8A54_07645.
6) (S)-2,3,4,5-Tetrahydropyridine-2-carboxylate => L-2-Aminoadipate 6-semialdehyde. Reaction R02317. No gene is listed for this step.
7) L-2-Aminoadipate 6-semialdehyde <=> L-2-Aminoadipate (R13037). Catalysed by L-aminoadipate-semialdehyde dehydrogenase: A8A54_07660.
8) L-2-Aminoadipate <=> 2-Oxoadipate. Reaction R01939. No gene is listed for this step.
9) 2-Oxoadipate <=> (R)-2-Hydroxyglutarate. 2-Oxoadipate + Oxygen <=> (R)-2-Hydroxyglutarate + CO2 (R13011, EC 1.13.11.93). Catalysed by 2-oxoadipate dioxygenase/decarboxylase: A8A54_07655.
10) (R)-2-Hydroxyglutarate <=> 2-Oxoglutarate. Reaction R13036. No gene is listed for this step.
11) 2-Oxoglutarate <=> Succinate. Reaction R12216. No gene is listed for this step.

## Assimilatory sulfate reduction, sulfate => H2S (module M00176, partly present)
1) Sulfate <=> Adenylyl sulfate. ATP + Sulfate <=> Diphosphate + Adenylyl sulfate (R00529, EC 2.7.7.4). Catalysed by bifunctional enzyme CysN/CysC: A8A54_00705; sulfate adenylyltransferase subunit 2: A8A54_00700.
2) Adenylyl sulfate <=> 3'-Phosphoadenylyl sulfate. ATP + Adenylyl sulfate <=> ADP + 3'-Phosphoadenylyl sulfate (R00509, EC 2.7.1.25). Catalysed by bifunctional enzyme CysN/CysC: A8A54_00705.
3) 3'-Phosphoadenylyl sulfate <=> Sulfite. Thioredoxin + 3'-Phosphoadenylyl sulfate <=> Thioredoxin disulfide + Sulfite + Adenosine 3',5'-bisphosphate (R02021, EC 1.8.4.8). Catalysed by phosphoadenosine phosphosulfate reductase: A8A54_00655.
4) Sulfite <=> Hydrogen sulfide. Hydrogen sulfide + 3 NADP+ + 3 H2O <=> Sulfite + 3 NADPH + 3 H+ (R00858, EC 1.8.1.2). Catalysed by sulfite reductase (NADPH) hemoprotein beta-component: A8A54_00650.

## Denitrification, nitrate => nitrogen (module M00529, partly present)
1) Nitrate <=> Nitrite. Nitrite + Acceptor + H2O <=> Nitrate + Reduced acceptor (R00798, EC 1.7.99.-). Catalysed by nitrate reductase / nitrite oxidoreductase, alpha subunit: A8A54_10745; nitrate reductase / nitrite oxidoreductase, beta subunit: A8A54_10740; nitrate reductase gamma subunit: A8A54_10730.
2) Nitrite <=> Nitric oxide. Nitric oxide + H2O + Ferricytochrome c <=> Nitrite + Ferrocytochrome c + H+ (R00783, EC 1.7.2.1). Catalysed by nitrite reductase (NO-forming): A8A54_10820. Alternatively: Nitric oxide + H2O + Oxidized azurin <=> Nitrite + Reduced azurin + H+ (R00785, EC 1.7.2.1). Catalysed by nitrite reductase (NO-forming): A8A54_10820.
3) Nitric oxide <=> Nitrous oxide. 2 Nitric oxide + 2 Ferrocytochrome c + 2 H+ <=> Nitrous oxide + 2 Ferricytochrome c + H2O (R00294, EC 1.7.2.5). Catalysed by nitric oxide reductase subunit C: A8A54_10775; nitric oxide reductase subunit B: A8A54_10770.
4) Nitrous oxide <=> Nitrogen. Reaction R02804. No gene is listed for this step.

## Galacturonate degradation, bacteria, galacturonate => pyruvate + glyceraldehyde-3P (module M00631, partly present)
1) D-Galacturonate <=> D-Tagaturonate. Reaction R01983. No gene is listed for this step.
2) D-Tagaturonate <=> D-Altronate. D-Altronate + NAD+ <=> D-Tagaturonate + NADH + H+ (R02555, EC 1.1.1.58). Catalysed by tagaturonate reductase: A8A54_14945.
3) D-Altronate <=> 2-Dehydro-3-deoxy-D-gluconate. Reaction R01540. No gene is listed for this step.
4) 2-Dehydro-3-deoxy-D-gluconate <=> 2-Dehydro-3-deoxy-6-phospho-D-gluconate. ATP + 2-Dehydro-3-deoxy-D-gluconate <=> ADP + 2-Dehydro-3-deoxy-6-phospho-D-gluconate (R01541, EC 2.7.1.45). Catalysed by 2-dehydro-3-deoxygluconokinase: A8A54_03870.
5) 2-Dehydro-3-deoxy-6-phospho-D-gluconate <=> Pyruvate + D-Glyceraldehyde 3-phosphate. Reaction R05605 (A8A54_11540, A8A54_16240), as in step 4 of module M00008.

## Further reactions
  Acetyl-CoA <=> Malonyl-CoA. ATP + Acetyl-CoA + HCO3- <=> ADP + Orthophosphate + Malonyl-CoA (R00742, EC 6.4.1.2). Catalysed by acetyl-CoA carboxylase, biotin carboxylase subunit: A8A54_04095, A8A54_19055, A8A54_21455; acetyl-CoA carboxylase carboxyl transferase subunit alpha: A8A54_17260; acetyl-CoA carboxylase carboxyl transferase subunit beta: A8A54_17755; acetyl-CoA carboxylase biotin carboxyl carrier protein: A8A54_04100, A8A54_19040, A8A54_19060, A8A54_21460.
  3-Hydroxypropionyl-CoA <=> Propenoyl-CoA. 3-Hydroxypropionyl-CoA <=> Propenoyl-CoA + H2O (R03045, EC 4.2.1.17). Catalysed by enoyl-CoA hydratase: A8A54_12085, A8A54_18185; 3-hydroxyacyl-CoA dehydrogenase / enoyl-CoA hydratase / 3-hydroxybutyryl-CoA epimerase: A8A54_15280.
  Propanoyl-CoA <=> (S)-Methylmalonyl-CoA. ATP + Propanoyl-CoA + HCO3- <=> ADP + Orthophosphate + (S)-Methylmalonyl-CoA (R01859, EC 6.4.1.3). Catalysed by propionyl-CoA carboxylase alpha subunit: A8A54_05535; propionyl-CoA carboxylase beta subunit: A8A54_05530.
  (S)-Methylmalonyl-CoA <=> (R)-Methylmalonyl-CoA. (R)-Methylmalonyl-CoA <=> (S)-Methylmalonyl-CoA (R02765, EC 5.1.99.1). Catalysed by methylmalonyl-CoA/ethylmalonyl-CoA epimerase: A8A54_03660.
  (R)-Methylmalonyl-CoA <=> Succinyl-CoA (R00833, EC 5.4.99.2). Catalysed by methylmalonyl-CoA mutase: A8A54_05540.
  3-Methylfumaryl-CoA <=> (3S)-Citramalyl-CoA. 3-Methylfumaryl-CoA + H2O <=> (3S)-Citramalyl-CoA (R09282, EC 4.2.1.153). Catalysed by 3-methylfumaryl-CoA hydratase: A8A54_19015.
  Crotonoyl-CoA <=> (S)-3-Hydroxybutanoyl-CoA. (S)-3-Hydroxybutanoyl-CoA <=> Crotonoyl-CoA + H2O (R03026, EC 4.2.1.17). Catalysed by enoyl-CoA hydratase: A8A54_12085, A8A54_18185; 3-hydroxyacyl-CoA dehydrogenase / enoyl-CoA hydratase / 3-hydroxybutyryl-CoA epimerase: A8A54_15280.
  (S)-3-Hydroxybutanoyl-CoA <=> Acetoacetyl-CoA. (S)-3-Hydroxybutanoyl-CoA + NAD+ <=> Acetoacetyl-CoA + NADH + H+ (R01975, EC 1.1.1.35). Catalysed by 3-hydroxyacyl-CoA dehydrogenase / enoyl-CoA hydratase / 3-hydroxybutyryl-CoA epimerase: A8A54_15280.
  Acetoacetyl-CoA <=> Acetyl-CoA. 2 Acetyl-CoA <=> CoA + Acetoacetyl-CoA (R00238, EC 2.3.1.9). Catalysed by acetyl-CoA C-acetyltransferase: A8A54_07890, A8A54_09015, A8A54_15285.
  Catechol <=> 2-Hydroxymuconate semialdehyde. Catechol + Oxygen <=> 2-Hydroxymuconate semialdehyde (R00816, EC 1.13.11.2). Catalysed by catechol 2,3-dioxygenase: A8A54_03815.
  4-Methylcatechol <=> 2-Hydroxy-5-methyl-cis,cis-muconic semialdehyde. 4-Methylcatechol + Oxygen <=> 2-Hydroxy-5-methyl-cis,cis-muconic semialdehyde (R05295, EC 1.13.11.2). Catalysed by catechol 2,3-dioxygenase: A8A54_03815.
  (2S)-Ethylmalonyl-CoA <=> (2R)-Ethylmalonyl-CoA (R09979, EC 5.1.99.1). Catalysed by methylmalonyl-CoA/ethylmalonyl-CoA epimerase: A8A54_03660.
  Oxaloacetate + Acetyl-CoA <=> Citrate. Citrate + CoA <=> Acetyl-CoA + H2O + Oxaloacetate (R00351, EC 2.3.3.1). Catalysed by citrate synthase: A8A54_04695, A8A54_05350.
  Isocitrate <=> Oxalosuccinate. Isocitrate + NADP+ <=> Oxalosuccinate + NADPH + H+ (R01899, EC 1.1.1.42). Catalysed by isocitrate dehydrogenase: A8A54_05585.
  Oxalosuccinate <=> 2-Oxoglutarate. Oxalosuccinate <=> 2-Oxoglutarate + CO2 (R00268, EC 1.1.1.42). Catalysed by isocitrate dehydrogenase: A8A54_05585.
  2-Oxoglutarate <=> L-Glutamate. L-Glutamate + NADP+ + H2O <=> 2-Oxoglutarate + Ammonia + NADPH + H+ (R00248, EC 1.4.1.13, 1.4.1.4). Catalysed by glutamate dehydrogenase (NADP+): A8A54_00840; glutamate synthase (NADPH) large chain: A8A54_11370; glutamate synthase (NADPH) small chain: gltD (A8A54_11375).
  5-Oxopentanoate <=> Glutarate. 5-Oxopentanoate + NAD+ + H2O <=> Glutarate + NADH + H+ (R02401, EC 1.2.1.20). Catalysed by succinate-semialdehyde dehydrogenase / glutarate-semialdehyde dehydrogenase: gabD (A8A54_08415), gabD (A8A54_09540), A8A54_12140, A8A54_22040.
  (S)-2-Hydroxyglutarate <=> 2-Oxoglutarate. (S)-2-Hydroxyglutarate + Quinone <=> 2-Oxoglutarate + Hydroquinone (R12217, EC 1.1.5.13). Catalysed by (S)-2-hydroxyglutarate dehydrogenase: A8A54_19770.
  Glutarate <=> Glutaryl-CoA. Glutarate + Succinyl-CoA <=> Glutaryl-CoA + Succinate (R13035, EC 2.8.3.-). Catalysed by glutaryl-CoA transferase: A8A54_04985.
  Glutaryl-CoA <=> Crotonoyl-CoA. Glutaryl-CoA + Electron-transferring flavoprotein <=> Crotonoyl-CoA + Reduced electron-transferring flavoprotein + CO2 (R02488, EC 1.3.8.6). Catalysed by glutaryl-CoA dehydrogenase: A8A54_04990.
  Glycine <=> L-Serine. 5,10-Methylenetetrahydrofolate + Glycine + H2O <=> Tetrahydrofolate + L-Serine (R00945, EC 2.1.2.1). Catalysed by glycine hydroxymethyltransferase: glyA (A8A54_03320).
  Hydroxypyruvate <=> D-Glycerate. D-Glycerate + NAD+ <=> Hydroxypyruvate + NADH + H+ (R01388, EC 1.1.1.26, 1.1.1.81). Catalysed by glyoxylate reductase: A8A54_18150; glyoxylate/hydroxypyruvate reductase: A8A54_09555, A8A54_18230.
  D-Glycerate <=> 2-Phospho-D-glycerate. D-Glycerate + ATP <=> 2-Phospho-D-glycerate + ADP (R08572, EC 2.7.1.165). Catalysed by glycerate 2-kinase: A8A54_01520, A8A54_21495.
  2-Phospho-D-glycerate <=> Phosphoenolpyruvate. 2-Phospho-D-glycerate <=> Phosphoenolpyruvate + H2O (R00658, EC 4.2.1.11). Catalysed by enolase 1/2/3: A8A54_05275.
  trans-Cinnamate <=> cis-3-(3-Carboxyethenyl)-3,5-cyclohexadiene-1,2-diol. trans-Cinnamate + Oxygen + NADH + H+ <=> cis-3-(3-Carboxyethenyl)-3,5-cyclohexadiene-1,2-diol + NAD+ (R06783, EC 1.14.12.19). Catalysed by 3-phenylpropionate/trans-cinnamate dioxygenase ferredoxin reductase component: A8A54_14810.
  5-Carboxy-2-pentenoyl-CoA <=> (3S)-3-Hydroxyadipyl-CoA. 5-Carboxy-2-pentenoyl-CoA + H2O <=> (3S)-3-Hydroxyadipyl-CoA (R06942, EC 4.2.1.17). Catalysed by enoyl-CoA hydratase: A8A54_12085, A8A54_18185; 3-hydroxyacyl-CoA dehydrogenase / enoyl-CoA hydratase / 3-hydroxybutyryl-CoA epimerase: A8A54_15280.
  (3S)-3-Hydroxyadipyl-CoA <=> 3-Oxoadipyl-CoA. (3S)-3-Hydroxyadipyl-CoA + NAD+ <=> 3-Oxoadipyl-CoA + NADH + H+ (R06941, EC 1.1.1.157, 1.1.1.35). Catalysed by 3-hydroxybutyryl-CoA dehydrogenase: A8A54_12090, A8A54_16715; 3-hydroxyacyl-CoA dehydrogenase / enoyl-CoA hydratase / 3-hydroxybutyryl-CoA epimerase: A8A54_15280.
  3-Oxoadipyl-CoA <=> Succinyl-CoA. Succinyl-CoA + Acetyl-CoA <=> CoA + 3-Oxoadipyl-CoA (R00829, EC 2.3.1.174). Catalysed by 3-oxoadipyl-CoA thiolase: A8A54_12145, A8A54_21350.
  Acetyl phosphate <=> Acetyl-CoA. Acetyl-CoA + Orthophosphate <=> CoA + Acetyl phosphate (R00230, EC 2.3.1.8). Catalysed by phosphate acetyltransferase: A8A54_15865, A8A54_18615.
  Acetate <=> Acetyl-CoA. ATP + Acetate + CoA <=> AMP + Diphosphate + Acetyl-CoA (R00235, EC 6.2.1.1). Catalysed by acetyl-CoA synthetase: A8A54_09205.
  10-Formyltetrahydrofolate <=> 5,10-Methenyltetrahydrofolate. 5,10-Methenyltetrahydrofolate + H2O <=> 10-Formyltetrahydrofolate + H+ (R01655, EC 3.5.4.9). Catalysed by methylenetetrahydrofolate dehydrogenase (NADP+) / methenyltetrahydrofolate cyclohydrolase: A8A54_15190.
  5,10-Methenyltetrahydrofolate <=> 5,10-Methylenetetrahydrofolate. 5,10-Methylenetetrahydrofolate + NADP+ <=> 5,10-Methenyltetrahydrofolate + NADPH (R01220, EC 1.5.1.5). Catalysed by methylenetetrahydrofolate dehydrogenase (NADP+) / methenyltetrahydrofolate cyclohydrolase: A8A54_15190.
  5,10-Methylenetetrahydrofolate <=> 5-Methyltetrahydrofolate. 5-Methyltetrahydrofolate + NAD+ <=> 5,10-Methylenetetrahydrofolate + NADH + H+ (R07168, EC 1.5.1.54). Catalysed by methylenetetrahydrofolate reductase (NADH): A8A54_06795.
  5-Aminopentanal <=> 5-Aminopentanoate. 5-Aminopentanal + NAD+ + H2O <=> 5-Aminopentanoate + NADH + H+ (R12215, EC 1.2.1.19). Catalysed by aminobutyraldehyde dehydrogenase: A8A54_15750.
  (2R)-3-Sulfolactate <=> 3-Sulfopyruvate. (2R)-3-Sulfolactate + NAD+ <=> 3-Sulfopyruvate + NADH + H+ (R07136, EC 1.1.1.37). Catalysed by malate dehydrogenase: A8A54_17135.
  D-Galactonate <=> 2-Dehydro-3-deoxy-D-galactonate. D-Galactonate <=> 2-Dehydro-3-deoxy-D-galactonate + H2O (R03033, EC 4.2.1.6). Catalysed by galactonate dehydratase: A8A54_17720.
  L-Aspartate <=> 4-Phospho-L-aspartate. ATP + L-Aspartate <=> ADP + 4-Phospho-L-aspartate (R00480, EC 2.7.2.4). Catalysed by aspartate kinase: A8A54_16615.
  4-Phospho-L-aspartate <=> L-Aspartate 4-semialdehyde. L-Aspartate 4-semialdehyde + Orthophosphate + NADP+ <=> 4-Phospho-L-aspartate + NADPH + H+ (R02291, EC 1.2.1.11). Catalysed by aspartate-semialdehyde dehydrogenase: A8A54_10330.
  3-Oxopropanoate <=> Acetyl-CoA. 3-Oxopropanoate + CoA + NAD+ <=> Acetyl-CoA + CO2 + NADH + H+ (R00705, EC 1.2.1.18, 1.2.1.27). Catalysed by malonate-semialdehyde dehydrogenase (acetylating) / methylmalonate-semialdehyde dehydrogenase: A8A54_09330.
  3-Oxopropanoate <=> Acetyl-CoA. 3-Oxopropanoate + CoA + NADP+ <=> Acetyl-CoA + CO2 + NADPH + H+ (R00706, EC 1.2.1.18). Catalysed by malonate-semialdehyde dehydrogenase (acetylating) / methylmalonate-semialdehyde dehydrogenase: A8A54_09330.
  Oxaloacetate <=> Phosphoenolpyruvate. ATP + Oxaloacetate <=> ADP + Phosphoenolpyruvate + CO2 (R00341, EC 4.1.1.49). Catalysed by phosphoenolpyruvate carboxykinase (ATP): A8A54_17590.
  3-(Methylthio)propanoyl-CoA <=> 3-(Methylthio)acryloyl-CoA. 3-(Methylthio)propanoyl-CoA + Acceptor <=> 3-(Methylthio)acryloyl-CoA + Reduced acceptor (R11130, EC 1.3.99.41). Catalysed by 3-(methylsulfanyl)propanoyl-CoA dehydrogenase: A8A54_01845, A8A54_15290.
  Nitrate <=> Nitrite. Nitrate + Hydroquinone <=> Nitrite + Quinone + H2O (R09497, EC 1.7.5.1). Catalysed by nitrate reductase / nitrite oxidoreductase, alpha subunit: A8A54_10745; nitrate reductase / nitrite oxidoreductase, beta subunit: A8A54_10740; nitrate reductase gamma subunit: A8A54_10730.
  (Z)-But-2-ene-1,2,3-tricarboxylate <=> (2S,3R)-3-Hydroxybutane-1,2,3-tricarboxylate. (2S,3R)-3-Hydroxybutane-1,2,3-tricarboxylate <=> (Z)-But-2-ene-1,2,3-tricarboxylate + H2O (R04425, EC 4.2.1.99). Catalysed by aconitate hydratase 2 / 2-methylisocitrate dehydratase: A8A54_22675; aconitate hydratase A / 2-methylisocitrate dehydratase: A8A54_00230.
  Acetaldehyde <=> Acetate. Acetaldehyde + NAD+ + H2O <=> Acetate + NADH + H+ (R00710, EC 1.2.1.3). Catalysed by aldehyde dehydrogenase (NAD+): A8A54_03515, A8A54_13420, A8A54_14450, A8A54_20355.
  Acetaldehyde <=> Acetate. Acetaldehyde + NADP+ + H2O <=> Acetate + NADPH + H+ (R00711, EC 1.2.1.-). Catalysed by aldehyde dehydrogenase: A8A54_00755.
  Glycolate <=> Glyoxylate. Glycolate + NADP+ <=> Glyoxylate + NADPH + H+ (R00465, EC 1.1.1.79). Catalysed by glyoxylate/hydroxypyruvate reductase: A8A54_09555, A8A54_18230.
  Glycolate <=> Glyoxylate. Glycolate + Oxygen <=> Glyoxylate + Hydrogen peroxide (R00475, EC 1.1.3.15). Catalysed by glycolate dehydrogenase FAD-linked subunit: A8A54_09830; glycolate dehydrogenase FAD-binding subunit: A8A54_09825; glycolate dehydrogenase iron-sulfur subunit: A8A54_09820.
  Glycolate <=> Glyoxylate. Glycolate + Acceptor <=> Glyoxylate + Reduced acceptor (R00476, EC 1.1.99.14). Catalysed by glycolate dehydrogenase FAD-linked subunit: A8A54_09830; glycolate dehydrogenase FAD-binding subunit: A8A54_09825; glycolate dehydrogenase iron-sulfur subunit: A8A54_09820.
  Glycolate <=> Glyoxylate. Glycolate + NAD+ <=> Glyoxylate + NADH + H+ (R00717, EC 1.1.1.26). Catalysed by glyoxylate reductase: A8A54_18150.
  Succinate <=> Succinyl-CoA. Succinyl-CoA + Acetate <=> Acetyl-CoA + Succinate (R10343, EC 2.8.3.18). Catalysed by succinyl-CoA:acetate CoA-transferase: A8A54_04890.
  (S)-Malate <=> Glyoxylate. (S)-Malate + CoA <=> Acetyl-CoA + H2O + Glyoxylate (R00472, EC 2.3.3.9). Catalysed by malate synthase: A8A54_08445.
  Pyruvate <=> Phosphoenolpyruvate. ATP + Pyruvate <=> ADP + Phosphoenolpyruvate (R00200, EC 2.7.1.40). Catalysed by pyruvate kinase: A8A54_08925.
